Path2Models BMID000000140547: genome-scale metabolic model of Prosthecochloris aestuarii (strain DSM 271 / SK 413)
Generated automatically from KEGG and MetaCyc with the SuBliMinaL Toolbox for the Path2Models project (PMID 24180668). The file also holds 1466 placeholder transport steps without genes, one for each metabolite, which are not listed.

The model has 1494 reactions, 2869 metabolites and 1136 genes. Metabolites by compartment: intracellular 1418, extracellular 1418, biomass 33.
The model assigns no subsystems; reactions are grouped by the KEGG pathway of their KEGG reaction, so a group may be only a fragment of its pathway. Arrows are two-way because the pipeline did not curate directions.

Subsystems (reactions, genes):
- Reactions with no subsystem: 572, 367
- Purine metabolism: 86, 91
- Porphyrin and chlorophyll metabolism: 68, 98
- Pyrimidine metabolism: 65, 63
- Fatty acid biosynthesis: 43, 13
- Glycolysis / Gluconeogenesis: 40, 52
- Pyruvate metabolism: 40, 49
- Arginine and proline metabolism: 35, 47
- Carotenoid biosynthesis: 31, 11
- Phenylalanine, tyrosine and tryptophan biosynthesis: 30, 40
- Alanine, aspartate and glutamate metabolism: 27, 40
- Citrate cycle (TCA cycle): 26, 37
- Cysteine and methionine metabolism: 26, 32
- Carbon fixation pathways in prokaryotes: 25, 51
- Aminoacyl-tRNA biosynthesis: 25, 45
- Glycine, serine and threonine metabolism: 24, 33
- Amino sugar and nucleotide sugar metabolism: 24, 39
- Valine, leucine and isoleucine biosynthesis: 24, 20
- Folate biosynthesis: 24, 24
- Methane metabolism: 23, 38
- Carbon fixation in photosynthetic organisms: 23, 38
- One carbon pool by folate: 22, 22
- Pantothenate and CoA biosynthesis: 20, 25
- Lipopolysaccharide biosynthesis: 19, 29
- Terpenoid backbone biosynthesis: 18, 24
- Pentose phosphate pathway: 17, 37
- Lysine biosynthesis: 17, 21
- Nicotinate and nicotinamide metabolism: 17, 15
- Glyoxylate and dicarboxylate metabolism: 16, 31
- Nitrogen metabolism: 16, 33
- Biotin metabolism: 16, 17
- Ubiquinone and other terpenoid-quinone biosynthesis: 15, 15
- Peptidoglycan biosynthesis: 14, 24
- Riboflavin metabolism: 14, 16
- Valine, leucine and isoleucine degradation: 13, 10
- Glycerophospholipid metabolism: 13, 22
- Fructose and mannose metabolism: 12, 24
- Starch and sucrose metabolism: 12, 15
- Histidine metabolism: 11, 18
- Galactose metabolism: 9, 11
- Propanoate metabolism: 9, 13
- Butanoate metabolism: 9, 14
- Thiamine metabolism: 9, 12
- Vitamin B6 metabolism: 9, 7
- Sulfur metabolism: 8, 18
- Glutathione metabolism: 7, 10
- Tyrosine metabolism: 7, 5
- Phenylalanine metabolism: 7, 7
- Streptomycin biosynthesis: 7, 19
- Chloroalkane and chloroalkene degradation: 7, 7
- Inositol phosphate metabolism: 6, 8
- D-Glutamine and D-glutamate metabolism: 6, 20
- Selenocompound metabolism: 6, 15
- Glycerolipid metabolism: 6, 10
- Biosynthesis of unsaturated fatty acids: 5, 6
- C5-Branched dibasic acid metabolism: 5, 8
- Lysine degradation: 5, 3
- Tryptophan metabolism: 5, 6
- Nitrotoluene degradation: 5, 5
- Taurine and hypotaurine metabolism: 4, 7
- beta-Alanine metabolism: 4, 5
- Polyketide sugar unit biosynthesis: 4, 15
- Lipoic acid metabolism: 4, 2
- Benzoate degradation: 4, 3
- Pentose and glucuronate interconversions: 3, 5
- Ascorbate and aldarate metabolism: 3, 3
- Fatty acid degradation: 3, 6
- Cyanoamino acid metabolism: 3, 5
- Glucosinolate biosynthesis: 3, 2
- Butirosin and neomycin biosynthesis: 3, 5
- Phenylpropanoid biosynthesis: 3, 1
- Retinol metabolism: 3, 3
- Novobiocin biosynthesis: 2, 4
- Isoquinoline alkaloid biosynthesis: 2, 2
- Tropane, piperidine and pyridine alkaloid biosynthesis: 2, 3
- D-Alanine metabolism: 2, 4
- Naphthalene degradation: 2, 1
- Aminobenzoate degradation: 2, 3
- Dioxin degradation: 2, 2
- Steroid biosynthesis: 2, 1
- Sesquiterpenoid and triterpenoid biosynthesis: 2, 1
- Biosynthesis of siderophore group nonribosomal peptides: 1, 2
- Benzoxazinoid biosynthesis: 1, 4
- Biosynthesis of vancomycin group antibiotics: 1, 4
- Tetracycline biosynthesis: 1, 4
- Aflatoxin biosynthesis: 1, 4
- Chlorocyclohexane and chlorobenzene degradation: 1, 2
- Fatty acid elongation: 1, 2
- N-Glycan biosynthesis: 1, 1
- Penicillin and cephalosporin biosynthesis: 1, 1
- Biosynthesis of ansamycins: 1, 3
- Limonene and pinene degradation: 1, 1
- Phosphonate and phosphinate metabolism: 1, 1
- Toluene degradation: 1, 1
- Styrene degradation: 1, 1
- Xylene degradation: 1, 2
- Biosynthesis of type II polyketide products: 1, 1

Biomass reaction BIOMASS_REACTION: glycine + L-tyrosine zwitterion + L-aspartate(1-) + L-lysinium(1+) + L-threonine zwitterion + L-isoleucine zwitterion + L-leucine zwitterion + L-valine zwitterion + L-argininium(1+) + L-asparagine zwitterion + glutamate(1-) + L-glutamine zwitterion + L-proline + L-histidine zwitterion + L-alanine zwitterion + L-serine + L-cysteine zwitterion + L-methionine zwitterion + L-phenylalanine + L-tryptophan zwitterion + AMP + GMP(3-) + CMP + UMP(2-) + dAMP + dGMP(2-) + dCMP(2-) + dTMP + glycogen + ATP => ADP + phosphate + biomass